Sulfur relay system - Helicobacter pylori India7
KEGG pathway hpn04122
Organism: Helicobacter pylori India7 (Prokaryotes > Bacteria > Campylobacterota > Helicobacter)
The steps and any description are KEGG's general ones. This genome's genes are matched to them by orthology.
Class: Genetic Information Processing > Folding, sorting and degradation

Ubiquitin and ubiquitin-like proteins (Ubls) are signalling messengers that control many cellular functions, such as cell proliferation, apoptosis, and DNA repair. It is suggested that Ub-protein modification evolved from prokaryotic sulfurtransfer systems. Molybdenum cofactor (Moco) and thiamin are sulfur-containing cofactors whose biosynthesis includes a key sulfur transfer step that uses unique sulfur carrier proteins, MoaD and ThiS. Ubiquitin, MoaD, and ThiS are all structurally related proteins whose C-termini are activated through adenylation by homologous E1-like enzymes. s2T biosynthesis may share similar chemistry with Moco and thiamin synthesis. In Saccharomyces cerevisiae, Urm1 and Uba4 function as part of a ubl protein conjugation system, though they have sequence homology to bacterial sulfur-transfer enzymes and the ability to function in sulfur transfer.

Interactions and regulation (reference wiring, genes placed by orthology):
- HPIN_02595 [moaD] activates HPIN_02600 [MOCS2B].

Genes:
- HPIN_00960: cysteine desulfurase [K04487; EC 2.8.1.7]
- HPIN_00055: hypothetical protein [K00566; EC 2.8.1.13]
- mnmA (HPIN_07025): tRNA-specific 2-thiouridylase MnmA [K00566; EC 2.8.1.13]
- HPIN_02600: molybdopterin converting factor, subunit 2 [K03635; EC 2.8.1.12]
- moaA (HPIN_02760): molybdenum cofactor biosynthesis protein [K03639; EC 4.1.99.22]
- HPIN_02595: molybdopterin converting factor, subunit 1 (moaD) [K03636]
- moaC (HPIN_02610): molybdenum cofactor biosynthesis protein MoaC [K03637; EC 4.6.1.17]
- mogA (HPIN_02605): molybdenum cofactor biosynthesis protein MogA [K03831; EC 2.7.7.75]

Compounds on the reference map, across all species:
S-Adenosyl-L-methionine; L-Alanine; GTP; L-Cysteine; Thiamine; tRNA uridine; O-Acetyl-L-serine; Molybdopterin; tRNA containing 2-thiouridine; Molybdoenzyme molybdenum cofactor; Precursor Z

Related pathways:
- Cysteine and methionine metabolism; Thiamine metabolism; Folate biosynthesis
